EMBL GEMs Robinsoniella peoriensis WT, a genome-scale metabolic model of Robinsoniella peoriensis WT: subsystems with one or two reactions
The model file names no subsystems; reactions are grouped by the subsystem or pathway that their identifiers have in BiGG, VMH, KEGG or MetaCyc, so a group may be only a fragment of its pathway.

1. Adenylate kinase (d form)
   DAMP + DATP <=> 2 DADP  (cytosol)
   Genes: WP_044293838.1
2. Sulfate adenylyltransferase, EC 2.7.7.4
   ATP + H+ + Sulfate => Adenosine 5'-phosphosulfate + Diphosphate  (cytosol)
   Genes: WP_027292423.1 and WP_052430867.1
Subsystem: Nucleotides

1. 4 amino 5 hydroxymethyl 2 methylpyrimidine synthetase
   5-amino-1-(5-phospho-D-ribosyl)imidazole + 2 H+ => 4-Amino-5-hydroxymethyl-2-methylpyrimidine + Glycolaldehyde + Phosphate  (cytosol)
   Genes: WP_027294988.1
Subsystem: Thiamine metabolism

1. Aldehyde dehydrogenase  formaldehyde  NAD, EC 1.2.1.46
   Formaldehyde + H2O + NAD+ => Formate + 2 H+ + NADH  (cytosol)
Subsystem: Redox Metabolism

1. Amylose hydrolysis by alpha-1,4-amylase
   199 H2O + Amylose (n=300 repeat units, alpha-1,4-glc) => 100 D-Glucose + 100 Maltose  (extracellular space)
   Genes: WP_044297124.1
Subsystem: Starch metabolism

1. L-arginine transport via ABC system, EC 3.6.3.21
   ATP [cytosol] + H2O [cytosol] + L-Arginine [extracellular space] => ADP [cytosol] + L-Arginine [cytosol] + H+ [cytosol] + Phosphate [cytosol]
   Genes: WP_044293085.1 and WP_044296826.1 and WP_044296828.1
2. Raffinose transport via ABC system (import)
   ATP [cytosol] + H2O [cytosol] + Raffinose [extracellular space] => ADP [cytosol] + H+ [cytosol] + Phosphate [cytosol] + Raffinose [cytosol]
Subsystem: ATP-driven transport

1. Benzoate CoA ligase, EC 6.2.1.25
   ATP + CoA + 4 H+ + Benzoate => AMP + Diphosphate + Benzoyl-CoA  (cytosol)
2. Benzoylsuccinyl-CoA thiolase
   CoA + 4 H+ + O-Succinylbenzoyl-CoA <=> Succinyl-CoA + Benzoyl-CoA  (cytosol)
Subsystem: Aromatic Compound degradation

1. Betaine-aldehyde dehydrogenase, EC 1.2.1.8
   Betaine aldehyde + H2O + NAD+ => Glycine betaine + 2 H+ + NADH  (cytosol)
2. Glycine-cleavage complex, EC 1.4.4.2
   Glycine + H+ + Lipoylprotein => CO2 + S Aminomethyldihydrolipoylprotein  (cytosol)
Subsystem: Glycine, serine and threonine metabolism

1. R R  butanediol dehydrogenase, EC 1.1.1.4
   NAD+ + R R 2 3 Butanediol <=> H+ + NADH + R Acetoin  (cytosol)
   Genes: WP_027292859.1 or WP_044297530.1
2. HCO3 equilibration reaction, EC 4.2.1.1
   CO2 + H2O <=> H+ + Bicarbonate  (cytosol)
   Genes: none (spontaneous)
Subsystem: Butanoate metabolism

1. Catechol 2 3 dioxygenase, EC 1.13.11.2
   O2 + Catechol => 2-Hydroxymuconate semialdehyde  (cytosol)
2. 2 hydroxymuconic semi aldehyde, EC 3.7.1.9
   H2O + 2-Hydroxymuconate semialdehyde => Formate + 2 H+ + 2-Oxopent-4-enoate  (cytosol)
Subsystem: Aromatic Compounds Degradation, Toluene Pathway

1. Cellobiose phosphorylase, EC 2.4.1.20
   Phosphate + Cellobiose <=> D-Glucose 1-phosphate + D-Glucose  (cytosol)
   Genes: WP_044292920.1
Subsystem: Cellulose Metabolism

1. Choline dehydrogenase, EC 1.1.1.1
   Choline + NAD+ => Betaine aldehyde + H+ + NADH  (cytosol)
   Genes: WP_044292960.1 or WP_044293896.1
Subsystem: Other Amino Acid Metabolism

1. CHOLINE-SULFATASE-RXN, EC 3.1.6.6
   H2O + Choline sulfate => Choline + H+ + Sulfate  (cytosol)
   Genes: WP_044296299.1
Subsystem: Alternate Carbon and Nitrogen source, Amines and Polyamines Metabolism

1. CODH/Acetyl-CoA synthase (Wood-Ljundahl)
   CO2 + CoA + H+ + Ferredoxin (reduced form 4:2) + Methylcorrinoid iron sulfur protein => Acetyl-CoA + H2O + Ferredoxin (oxidized form 4:2) + Corrinoid Iron sulfur protein  (cytosol)
   Genes: WP_027293926.1 and WP_027293927.1 and WP_027293928.1 and WP_027293929.1 and WP_044296776.1 and WP_044296777.1 and WP_044296778.1 and WP_044296779.1
2. Methyltetrahydrofolate:corrinoid/iron-sulfur protein methyltransferase (MeTr)
   5-Methyltetrahydrofolate + Corrinoid Iron sulfur protein <=> 5,6,7,8-Tetrahydrofolate + Methylcorrinoid iron sulfur protein  (cytosol)
   Genes: WP_027293931.1
Subsystem: Wood Ljungadhl Pathway

1. 2-dehydro-3-deoxy-D-gluconate transport via proton symport, reversible
   2-Dehydro-3-deoxy-D-gluconate [extracellular space] + H+ [extracellular space] <=> 2-Dehydro-3-deoxy-D-gluconate [cytosol] + H+ [cytosol]
   Genes: WP_044295298.1
2. D sorbitol transport in via proton symport
   H+ [extracellular space] + D-Sorbitol [extracellular space] => H+ [cytosol] + D-Sorbitol [cytosol]
   Genes: WP_027292684.1
Subsystem: Secondary transporters

1. Dihydroneopterin aldolase
   Dihydroneopterin => Glycolaldehyde + 2 Amino 4 hydroxy 6 hydroxymethyl 7 8 dihydropteridine  (cytosol)
   Genes: WP_027294324.1
2. Dihydropteroate synthase
   4-Aminobenzoate + 2 Amino 4 hydroxy 6 hydroxymethyl 7 8 dihydropteridine => Dihydropteroate + H2O  (cytosol)
   Genes: WP_044296061.1
Subsystem: Folate biosynthesis

1. GTP cyclohydrolase II
   GTP + 3 H2O => Formate + 2 H+ + Diphosphate + 2 5 Diamino 6 hydroxy 4 5 phosphoribosylamino pyrimidine  (cytosol)
   Genes: WP_044294922.1
2. Diaminohydroxyphosphoribosylaminopyrimidine deaminase
   H+ + H2O + 2 5 Diamino 6 hydroxy 4 5 phosphoribosylamino pyrimidine => 5-Amino-6-(5'-phosphoribosylamino)uracil + Ammonium  (cytosol)
   Genes: WP_044294918.1
Subsystem: Riboflavin metabolism

1. Decaprenyl synthase, EC 2.5.1.91
   Farnesyl diphosphate + 7 Isopentenyl diphosphate => 7 Diphosphate + All trans Decaprenyl diphosphate  (cytosol)
   Genes: WP_027293668.1
2. Undecaprenyl-diphosphate synthase
   Isopentenyl diphosphate + All trans Decaprenyl diphosphate => Diphosphate + Undecaprenyl diphosphate  (cytosol)
   Genes: WP_027293668.1
Subsystem: Polyprenyl Metabolism

1. Fatty acid  CoA ligase  tetradecanoate
   ATP + CoA + Tetradecanoate (n-C14:0) => AMP + Diphosphate + Tetradecanoyl-CoA (n-C14:0CoA)  (cytosol)
   Genes: WP_081999058.1
Subsystem: Fatty Acid Degradation

1. FAO10
   ATP + 9 CoA + 7 FAD + 8 H2O + 8 NAD+ + Octadecenoate (n-C18:1) => 9 Acetyl-CoA + AMP + 7 FADH2 + 8 H+ + 8 NADH + Diphosphate  (cytosol)
2. Fatty acid oxidation (octadecanoate)
   ATP + 9 CoA + 8 FAD + 8 H2O + 8 NAD+ + Octadecanoate (n-C18:0) => 9 Acetyl-CoA + AMP + 8 FADH2 + 8 H+ + 8 NADH + Diphosphate  (cytosol)
Subsystem: Fatty Acid Metabolism

1. FmnRD dependent monooxygenase  methanesulfonate
   Methanesulfonate + O2 + Flavin mononucleotide reduced => Formaldehyde + FMN + H+ + H2O + Sulfite  (cytosol)
Subsystem: Phosphate and sulfur

1. FMN reductase  NADPH dependent
   FMN + H+ + NADPH => NADP+ + Flavin mononucleotide reduced  (cytosol)
   Genes: WP_027293038.1
Subsystem: Membrane bioenergetics

1. D-galactarte transport via proton symport, reversible
   D-Galactarate [extracellular space] + H+ [extracellular space] <=> D-Galactarate [cytosol] + H+ [cytosol]
2. 4-aminobutyrate/glutamate antiport
   4-Aminobutanoate [cytosol] + L-Glutamate [extracellular space] <=> L-Glutamate [cytosol] + 4-Aminobutanoate [extracellular space]
Subsystem: Putative Transporters

1. Glycine cleavage complex, EC 2.1.2.10
   5,6,7,8-Tetrahydrofolate + S Aminomethyldihydrolipoylprotein => 5,10-Methylenetetrahydrofolate + Ammonium + Dihydrolipolprotein  (cytosol)
   Genes: WP_044297258.1 or (WP_027294927.1 and WP_044297258.1)
Subsystem: One carbon pool by folate

1. Glucan hydrolysis by beta-1,4- and beta-1,3 glucosidase
   3 H2O + Beta-1,3/1,4-glucan (Barley, n=4, Glc beta1->3,4 Glc) => 4 D-Glucose  (cytosol)
   Genes: WP_044293195.1 or WP_044295189.1
2. Glucan hydrolysis by beta-1,4- and beta-1,3 glucosidase
   5 H2O + Beta-1,3/1,4-glucan (Barley, n=6, Glc beta1->3,4 Glc) => 6 D-Glucose  (cytosol)
   Genes: WP_044293195.1 or WP_044295189.1
Subsystem: Glucan Metabolism

1. Glycolate oxidase, EC 1.1.3.15
   Glycolate + O2 => Glyoxylate + Hydrogen peroxide  (cytosol)
2. Glyoxylate oxidase
   Glyoxylate + H2O + NAD+ => 2 H+ + NADH + Oxalate  (cytosol)
Subsystem: Glyoxylate and dicarboxylate metabolism

1. Glycerate kinase, EC 2.7.1.31
   ATP + (R)-Glycerate => 3-Phospho-D-glycerate + ADP + H+  (cytosol)
   Genes: WP_044297526.1
Subsystem: Glyoxylate Metabolism

1. Glycogen hydrolysis by samylases
   1124 H2O + Glycogen (n=1500 repeat units) (glc alpha 1,4/6 glc) => 750 D-Glucose + 375 Maltose  (extracellular space)
   Genes: WP_044297124.1
Subsystem: Glycogen Metabolism

1. Glyoxalase I; Ni-dependent, EC 4.4.1.5
   (R)-S-Lactoylglutathione <=> Reduced glutathione + Methylglyoxal  (cytosol)
   Genes: WP_044296731.1
Subsystem: Calvin cycle/Pentose phosphate pathway

1. Gnnuc, EC 3.2.2.8
   Guanosine + H2O => Guanine + D-Ribose  (cytosol)
   Genes: WP_027295861.1
Subsystem: Purine metabolism

1. Hydroxylamine reductase, EC 1.7.99.1
   2 H+ + NADH + Hydroxylamine => H2O + NAD+ + Ammonium  (cytosol)
   Genes: WP_044295408.1
2. NTRARz
   Nitrate + Reduced thioredoxin => H2O + Nitrite + Oxidized thioredoxin  (cytosol)
   Genes: WP_027294169.1
Subsystem: Nitrite metabolism

1. Inositol 2-dehydrogenase, EC 1.1.1.18
   Myo-Inositol + NAD+ => H+ + NADH + 2-Inosose  (cytosol)
   Genes: WP_044295254.1 or WP_044296959.1 or WP_044297737.1
2. Pyruvate,phosphate dikinase., EC 2.7.9.1
   ATP + Phosphate + Pyruvate => AMP + H+ + Phosphoenolpyruvate + Diphosphate  (cytosol)
   Genes: WP_027296645.1
Subsystem: Central Metabolism

1. Laminaribiase
   H2O + Laminaribiose => 2 D-Glucose  (cytosol)
   Genes: WP_044293195.1 or WP_044295189.1
Subsystem: Laminarine Metabolism

1. Mehler reaction, EC 1.6.3.2
   H+ + NADPH + 0.5 O2 => H2O + NADP+  (cytosol)
   Genes: WP_027296861.1 or WP_044297907.1
Subsystem: Photosynthesis

1. Myo Inositol 1 phosphate synthase, EC 5.5.1.4
   D-Glucose 6-phosphate => 1D-myo-Inositol 1-phosphate  (cytosol)
Subsystem: Inositol phosphate metabolism

1. Methylmalonate-semialdehyde dehydrogenase (propanol), EC 1.2.1.87
   CoA + NAD+ + Propanal <=> H+ + NADH + Propanoyl-CoA  (cytosol)
   Genes: WP_027296114.1 or WP_044292972.1
Subsystem: 1 2 Propanediol Catabolism

1. Methylmalonate-semialdehyde dehydrogenase (malonic semialdehyde), EC 1.2.1.27
   CoA + Malonate semialdehyde + NAD+ => Acetyl-CoA + CO2 + NADH  (cytosol)
   Genes: WP_027296114.1
Subsystem: Inositol Metabolism

1. Mannitol dehydrogenase (fructose), EC 1.1.1.67
   NAD+ + D-Mannitol => D-Fructose + H+ + NADH  (cytosol)
   Genes: WP_027296317.1
2. Mannitol dehydrogenase, EC 1.1.1.255
   NAD+ + D-Mannitol <=> H+ + D-Mannose + NADH  (cytosol)
   Genes: WP_027296317.1
Subsystem: Mannitol Metabolism

1. Metanesulfonate reductase  NADPH2, EC 1.8.2.2
   3 H2O + 3 NADP+ + Methanethiol <=> 4 H+ + Methanesulfonate + 3 NADPH  (cytosol)
Subsystem: Sulfur metabolism

1. Nicotinate-mononucleotide adenylyltransferase, EC 6.3.5.1
   ATP + Deamino-NAD+ + L-Glutamine + H2O => AMP + L-Glutamate + H+ + NAD+ + Diphosphate  (cytosol)
   Genes: WP_044293653.1 or WP_044294609.1
2. Purine nucleoside phosphorylase, EC 2.4.2.1
   Phosphate + N Ribosylnicotinamide C11H15N2O5 <=> H+ + Nicotinamide + Alpha-D-Ribose 1-phosphate  (cytosol)
   Genes: WP_044294157.1
Subsystem: NAD Metabolism

1. NAPRTase, EC 2.4.2.11
   H+ + Nicotinate + 5-Phospho-alpha-D-ribose 1-diphosphate => Nicotinate D-ribonucleotide + Diphosphate  (cytosol)
   Genes: WP_027296020.1
Subsystem: Nicotinate and nicotinamide metabolism

1. Nucleoside-triphosphatase (ATP), EC 3.6.4.9
   ATP + H2O => ADP + H+ + Phosphate  (cytosol)
   Genes: WP_027293518.1 or WP_044289311.1 or WP_081998763.1 or WP_081998843.1
2. ATP maintenance requirement, EC 3.6.1.15, 3.6.1.3, 3.6.1.5
   ATP + H2O => ADP + H+ + Phosphate  (cytosol)
   Genes: none (spontaneous)
Subsystem: Biomass and maintenance functions

1. Nitrite Reductase (hydroxylamine forming)
   5 H+ + Nitrite + 2 Ferredoxin (reduced form 4:2) => H2O + 2 Ferredoxin (oxidized form 4:2) + Hydroxylamine  (cytosol)
   Genes: WP_044297065.1 and WP_044297066.1 and WP_044297109.1
Subsystem: Nitrate Reduction Pathway

1. Oxalate decarboxylase, EC 4.1.1.2
   H+ + Oxalate => CO2 + Formate  (cytosol)
   Genes: WP_027294630.1
Subsystem: Photorespiration/Glyoxylate Degredation

1. Phenylacetic acid transport via outer membrane porin
   Phenylacetic acid [extracellular space] <=> Phenylacetic acid [periplasm]
   Genes: WP_044289230.1
Subsystem: Aromatic Acid Breakdown

1. Propionyl-CoA carboxylase, EC 6.4.1.3
   ATP + Bicarbonate + Propanoyl-CoA => ADP + H+ + (S)-Methylmalonyl-CoA + Phosphate  (cytosol)
   Genes: WP_027294680.1
Subsystem: Propanoate metabolism

1. Polyphosphate kinase
   ATP + Diphosphate => ADP + Inorganic triphosphate  (cytosol)
   Genes: WP_027294320.1 or WP_044296756.1 or WP_081999048.1
2. Polyphosphate kinase
   ATP + Phosphate => ADP + Diphosphate  (cytosol)
   Genes: WP_044296756.1 or WP_081999048.1
Subsystem: Respiration

1. Phosphoribosylaminoimidazole synthetase, EC 6.3.3.1
   ATP + 2-(Formamido)-N1-(5-phospho-D-ribosyl)acetamidine => ADP + 5-amino-1-(5-phospho-D-ribosyl)imidazole + H+ + Phosphate  (cytosol)
   Genes: WP_027293421.1
Subsystem: Nucleotides and nucleic acids

1. Raffinose hydrolyzing enzyme, EC 3.2.1.26
   H2O + Raffinose => D-Fructose + Melibiose  (cytosol)
   Genes: WP_044293648.1 or WP_044293848.1
Subsystem: Raffinose Metabolism

1. Raffinose hydrolase, EC 3.2.1.26
   H2O + Raffinose => D-Fructose + Melibiose  (periplasm)
   Genes: WP_044293648.1
Subsystem: Alternate Carbon source

1. RBK Dr, EC 2.7.1.16, 2.7.1.47
   ATP + D-Ribulose => ADP + H+ + D-Ribulose 5-phosphate  (cytosol)
   Genes: WP_027296266.1 or WP_044292959.1
Subsystem: Pentose and glucuronate interconversions

1. Sucrose phosphate synthase, EC 2.4.1.14
   D-Fructose 6-phosphate + UDPglucose => H+ + Sucrose 6-phosphate + UDP  (cytosol)
   Genes: WP_052430835.1
Subsystem: Glycogen and sucrose metabolism

1. Succinate transport via ABC system
   ATP [cytosol] + H2O [cytosol] + Succinate [extracellular space] => ADP [cytosol] + H+ [cytosol] + Phosphate [cytosol] + Succinate [cytosol]
   Genes: WP_044289033.1
Subsystem: SUCC transport

1. Succinate:fumarate antiporter
   Succinate [cytosol] + Fumarate [extracellular space] <=> Fumarate [cytosol] + Succinate [extracellular space]
Subsystem: FUM transport

1. Hydrogen peroxide reductase (thioredoxin), EC 1.11.1.16
   Hydrogen peroxide + Reduced thioredoxin => 2 H2O + Oxidized thioredoxin  (cytosol)
   Genes: WP_027296165.1 and WP_044294680.1
Subsystem: Cofactor and Prosthetic Group Metabolism

1. TMDSf, EC 2.1.1.45
   DUMP + Reduced FMN + 5,10-Methylenetetrahydrofolate => DTMP + FMN + 5,6,7,8-Tetrahydrofolate  (cytosol)
Subsystem: Nucleotide interconversion

1. Tryptophan transaminase, EC 2.6.1.27
   2-Oxoglutarate + L-Tryptophan <=> L-Glutamate + Indolepyruvate  (cytosol)
   Genes: WP_044293228.1 or WP_044295118.1 or WP_044295171.1
Subsystem: Tryptophan metabolism